Cardiolipin Biosynthesis CL(i-13:0/17:0/17:0/i-24:0) (SMP0665359)

Organism: Rattus norvegicus
Category: Metabolite Pathway / Metabolic
Propagated by homology from SMP0224848

Description
Cardiolipin (CL) is an important component of the inner mitochondrial membrane where it constitutes about 20% of the total lipid composition. It is essential for the optimal function of numerous enzymes that are involved in mitochondrial energy metabolism (Wikipedia). Cardiolipin biosynthesis occurs mainly in the mitochondria, but there also exists an alternative synthesis route for CDP-diacylglycerol that takes place in the endoplasmic reticulum. This second route may supplement this pathway. All membrane-localized enzymes are coloured dark green in the image. First, dihydroxyacetone phosphate (or glycerone phosphate) from glycolysis is used by the cytosolic enzyme glycerol-3-phosphate dehydrogenase [NAD(+)] to synthesize sn-glycerol 3-phosphate. Second, the mitochondrial outer membrane enzyme glycerol-3-phosphate acyltransferase esterifies an acyl-group to the sn-1 position of sn-glycerol 3-phosphate to form 1-acyl-sn-glycerol 3-phosphate (lysophosphatidic acid or LPA). Third, the enzyme 1-acyl-sn-glycerol-3-phosphate acyltransferase converts LPA into phosphatidic acid (PA or 1,2-diacyl-sn-glycerol 3-phosphate) by esterifying an acyl-group to the sn-2 position of the glycerol backbone. PA is then transferred to the inner mitochondrial membrane to continue cardiolipin synthesis. Fourth, magnesium-dependent phosphatidate cytidylyltransferase catalyzes the conversion of PA into CDP-diacylglycerol. Fifth, CDP-diacylglycerol--glycerol-3-phosphate 3-phosphatidyltransferase synthesizes phosphatidylglycerophosphate (PGP). Sixth, phosphatidylglycerophosphatase and protein-tyrosine phosphatase dephosphorylates PGP to form phosphatidylglycerol (PG). Last, cardiolipin synthase catalyzes the synthesis of cardiolipin by transferring a phosphatidyl group from a second CDP-diacylglycerol to PG. It requires a divalent metal cation cofactor.

References
PMID 15057822, PMID 22673903, PMID 15489334, PMID 15632090